One subsystem of SRR9222096.asm1 (Gibbons-Lab/2021_microbiome_course_data), a genome-scale metabolic model of an organism or community that the file does not name: 8 reactions and 11 genes.
The model file names no subsystems; reactions are grouped by the subsystem or pathway that their identifiers have in BiGG, VMH, KEGG or MetaCyc, so a group may be only a fragment of its pathway.

- Choline + Nicotinamide adenine dinucleotide phosphate → Betaine aldehyde + H+ + Nicotinamide adenine dinucleotide phosphate - reduced in the cytosol. CHOLD3, encoded by k141_177_73.
- Betaine aldehyde + H2O + Nicotinamide adenine dinucleotide → Glycine betaine + 2 H+ + Nicotinamide adenine dinucleotide - reduced in the cytosol. Betaine-aldehyde dehydrogenase (EC 1.2.1.8), encoded by k141_363_103. Rhea 15305, 15306; KEGG R02565; MetaNetX MNXR96237.
- Glycine + H+ + Lipoylprotein S2X → S Aminomethyldihydrolipoylprotein CH6NS2X + CO2 in the cytosol. Glycine-cleavage complex (EC 1.4.4.2), encoded by k141_145_70 or (k141_145_70 and k141_477_50) or (k141_145_70 and k141_177_67 and k141_50_94). KEGG R03425; MetaNetX MNXR100067.
- 2-Oxobutanoate + Coenzyme A + Nicotinamide adenine dinucleotide → CO2 + Nicotinamide adenine dinucleotide - reduced + Propanoyl-CoA in the cytosol. 2-Oxobutanoate dehydrogenase, cytosolic, encoded by (k141_177_25 and k141_177_65) or (k141_177_65 and k141_177_67). Rhea 33223, 33224; MetaNetX MNXR102133.
- L-Serine → 2-aminoprop-2-enoate + H2O + H+ in the cytosol. SERDA, encoded by k141_377_88.
- 2-aminoprop-2-enoate + H2O + H+ → Ammonium + Pyruvate in the cytosol. APDH, no gene assigned.
- L-Serine ⇌ D-Serine in the cytosol. Serine racemase (EC 5.1.1.10, 5.1.1.18), encoded by k141_69_21. Rhea 10980, 10981; KEGG R00589; MetaNetX MNXR104348.
- L-Serine → H+ + Ammonia + Pyruvate in the cytosol. L-serine ammonia-lyase (EC 4.3.1.15, 4.3.1.17, 4.3.1.19), encoded by k141_526_145. Rhea 19169, 19170; KEGG R00220, R00223; MetaNetX MNXR104339.

Genes: k141_363_103, k141_177_73, k141_145_70, k141_477_50, k141_177_67, k141_50_94, k141_177_25, k141_177_65, k141_377_88, k141_69_21, k141_526_145

Subsystem: Glycine, serine and threonine metabolism